Xenobiotic tolerance in an organism or community that the file does not name
Subsystem of P2_D4 (Mvgnu/glyclact), a genome-scale metabolic model of an organism or community that the file does not name. It holds 11 reactions and 5 genes.
The model file names no subsystems; reactions are grouped by the subsystem or pathway that their identifiers have in BiGG, VMH, KEGG or MetaCyc, so a group may be only a fragment of its pathway.

- H+ + 2 NADPH + 2 4 6 Trinitrotoluene => 4 Hydroxylamino 2 6 dinitrotoluene + H2O + 2 NADP+ in the cytosol. TNT nitroreductase 4 Hydroxylamino 2 6 dinitrotoluene, encoded by EOLJMFIJ_01036 or EOLJMFIJ_01201.
- 4 Hydroxylamino 2 6 dinitrotoluene + 2 4 6 trinitrotoluene Meisenheimer dihydride complex => N N bis 3 5 dinitrotolyl amine + H2O + Nitrite in the cytosol. 2 4 6 dinitrotoluene meisenheimer dihydrideTNT derived hydroxylamines condensation, spontaneous (no gene).
- N N bis 3 5 dinitrotolyl amine [cytosol] + H+ [periplasm] => N N bis 3 5 dinitrotolyl amine [extracellular space] + H+ [cytosol]. N N bis 3 5 dinitrotolyl  amine extrusion pump, encoded by EOLJMFIJ_00578 and EOLJMFIJ_03171 and EOLJMFIJ_03172.
- H+ + 2 NADH + 2 4 6 Trinitrotoluene => 4 Hydroxylamino 2 6 dinitrotoluene + H2O + 2 NAD+ in the cytosol. TNT nitroreductase 4 Hydroxylamino 2 6 dinitrotoluene, encoded by EOLJMFIJ_01201.
- H+ + 2 NADPH + 2 4 6 Trinitrotoluene => 2 Hydroxylamino 4 6 dinitrotoluene + H2O + 2 NADP+ in the cytosol. TNT nitroreductase 2 Hydroxylamino 4 6 dinitrotoluene, encoded by EOLJMFIJ_01036 or EOLJMFIJ_01201.
- 2 Hydroxylamino 4 6 dinitrotoluene + 2 4 6 trinitrotoluene Meisenheimer dihydride complex => N 2 methyl 3 5 dinitrophenyl 4 methyl 3 5 dinitroaniline + H2O + Nitrite in the cytosol. 2 4 6 dinitrotoluene meisenheimer dihydrideTNT derived hydroxylamines condensation, spontaneous (no gene).
- N 2 methyl 3 5 dinitrophenyl 4 methyl 3 5 dinitroaniline [cytosol] + H+ [periplasm] => N 2 methyl 3 5 dinitrophenyl 4 methyl 3 5 dinitroaniline [extracellular space] + H+ [cytosol]. N  2 methyl 3 5 dinitrophenyl  4 methyl 3 5 dinitroaniline extrusion pump, encoded by EOLJMFIJ_00578 and EOLJMFIJ_03171 and EOLJMFIJ_03172.
- H+ + 2 NADH + 2 4 6 Trinitrotoluene => 2 Hydroxylamino 4 6 dinitrotoluene + H2O + 2 NAD+ in the cytosol. TNT nitroreductase 2 Hydroxylamino 4 6 dinitrotoluene, encoded by EOLJMFIJ_01201.
- H+ + NADPH + 2 2 4 6 Trinitrotoluene => NADP+ + 2 2 4 6 Trinitrotoluene Meisenheimer monohydride complex in the cytosol. TNT nitroreductase Meisenheimer monohydride complex forming, no gene assigned.
- H+ + NADPH + 2 2 4 6 Trinitrotoluene Meisenheimer monohydride complex => NADP+ + 2 2 4 6 trinitrotoluene Meisenheimer dihydride complex in the cytosol. TNT nitroreductase Meisenheimer dihydride complex forming, no gene assigned.
- H+ [periplasm] + 2 4 6 Trinitrotoluene [cytosol] => H+ [cytosol] + 2 4 6 Trinitrotoluene [extracellular space]. 2 4 6 trinitrotoluene extrusion pump, encoded by EOLJMFIJ_00578 and EOLJMFIJ_03171 and EOLJMFIJ_03172.

Genes: EOLJMFIJ_00578, EOLJMFIJ_03171, EOLJMFIJ_03172, EOLJMFIJ_01036, EOLJMFIJ_01201